Biosynthesis of nucleotide sugars - Thiomicrospira aerophila
KEGG pathway tao01250
Organism: Thiomicrospira aerophila (Prokaryotes > Bacteria > other Gammaproteobacteria > Thiomicrospira)
Projected from a reference pathway through KEGG orthologs, so not all of it need apply to this organism.
Class: Pathway map

UDP-MurNAc biosynthesis, Fru-6P => UDP-MurNAc (module M00995, complete in this genome)
Step 1: D-Fructose 6-phosphate => D-Glucosamine 6-phosphate. L-Glutamine + D-Fructose 6-phosphate <=> L-Glutamate + D-Glucosamine 6-phosphate (R00768, EC 2.6.1.16). Catalysed by glutamine---fructose-6-phosphate transaminase (isomerizing): THIAE_00025.
Step 2: D-Glucosamine 6-phosphate => alpha-D-Glucosamine 1-phosphate. alpha-D-Glucosamine 1-phosphate <=> D-Glucosamine 6-phosphate (R02060, EC 5.4.2.10). Catalysed by phosphoglucosamine mutase: glmM (THIAE_06385).
Step 3: alpha-D-Glucosamine 1-phosphate => N-Acetyl-alpha-D-glucosamine 1-phosphate. Acetyl-CoA + alpha-D-Glucosamine 1-phosphate <=> CoA + N-Acetyl-alpha-D-glucosamine 1-phosphate (R05332, EC 2.3.1.157). Catalysed by bifunctional UDP-N-acetylglucosamine pyrophosphorylase / glucosamine-1-phosphate N-acetyltransferase: glmU (THIAE_10200).
Step 4: N-Acetyl-alpha-D-glucosamine 1-phosphate => UDP-N-acetyl-alpha-D-glucosamine. UTP + N-Acetyl-alpha-D-glucosamine 1-phosphate <=> Diphosphate + UDP-N-acetyl-alpha-D-glucosamine (R00416, EC 2.7.7.23). Catalysed by bifunctional UDP-N-acetylglucosamine pyrophosphorylase / glucosamine-1-phosphate N-acetyltransferase: glmU.
Step 5: UDP-N-acetyl-alpha-D-glucosamine => UDP-N-acetyl-3-(1-carboxyvinyl)-D-glucosamine. Phosphoenolpyruvate + UDP-N-acetyl-alpha-D-glucosamine <=> UDP-N-acetyl-3-(1-carboxyvinyl)-D-glucosamine + Orthophosphate (R00660, EC 2.5.1.7). Catalysed by UDP-N-acetylglucosamine 1-carboxyvinyltransferase: THIAE_07580.
Step 6: UDP-N-acetyl-3-(1-carboxyvinyl)-D-glucosamine => UDP-N-acetylmuramate. UDP-N-acetylmuramate + NAD+ <=> UDP-N-acetyl-3-(1-carboxyvinyl)-D-glucosamine + NADH + H+ (R03191, EC 1.3.1.98). Catalysed by UDP-N-acetylmuramate dehydrogenase: THIAE_03285. Alternatively: UDP-N-acetylmuramate + NADP+ <=> UDP-N-acetyl-3-(1-carboxyvinyl)-D-glucosamine + NADPH + H+ (R03192, EC 1.3.1.98). Catalysed by UDP-N-acetylmuramate dehydrogenase: THIAE_03285.

CMP-KDO biosynthesis, ribulose-5P => CMP-KDO (module M00063, complete in this genome)
Step 1: D-Ribulose 5-phosphate => D-Arabinose 5-phosphate. D-Arabinose 5-phosphate <=> D-Ribulose 5-phosphate (R01530, EC 5.3.1.13). Catalysed by arabinose-5-phosphate isomerase: THIAE_08380.
Step 2: D-Arabinose 5-phosphate => 3-Deoxy-D-manno-octulosonate 8-phosphate. 3-Deoxy-D-manno-octulosonate 8-phosphate + Orthophosphate <=> Phosphoenolpyruvate + D-Arabinose 5-phosphate + H2O (R03254, EC 2.5.1.55). Catalysed by 2-dehydro-3-deoxyphosphooctonate aldolase (KDO 8-P synthase): THIAE_05440.
Step 3: 3-Deoxy-D-manno-octulosonate 8-phosphate => 3-Deoxy-D-manno-octulosonate. 3-Deoxy-D-manno-octulosonate 8-phosphate + H2O <=> 3-Deoxy-D-manno-octulosonate + Orthophosphate (R03350, EC 3.1.3.45). Catalysed by 3-deoxy-D-manno-octulosonate 8-phosphate phosphatase (KDO 8-P phosphatase): THIAE_07635.
Step 4: 3-Deoxy-D-manno-octulosonate => CMP-3-deoxy-D-manno-octulosonate. CTP + 3-Deoxy-D-manno-octulosonate <=> Diphosphate + CMP-3-deoxy-D-manno-octulosonate (R03351, EC 2.7.7.38). Catalysed by 3-deoxy-manno-octulosonate cytidylyltransferase (CMP-KDO synthetase): THIAE_00470, THIAE_03450.

dTDP-L-Rha biosynthesis, Glc-1P => dTDP-L-Rha (module M00793, complete in this genome)
Step 1: D-Glucose 1-phosphate => dTDP-glucose. dTTP + D-Glucose 1-phosphate <=> Diphosphate + dTDP-glucose (R02328, EC 2.7.7.24). Catalysed by glucose-1-phosphate thymidylyltransferase: THIAE_04255.
Step 2: dTDP-glucose => dTDP-4-oxo-6-deoxy-D-glucose. dTDP-glucose <=> dTDP-4-oxo-6-deoxy-D-glucose + H2O (R06513, EC 4.2.1.46). Catalysed by dTDP-glucose 4,6-dehydratase: THIAE_04245, THIAE_04450.
Step 3: dTDP-4-oxo-6-deoxy-D-glucose <=> dTDP-4-dehydro-beta-L-rhamnose (R06514, EC 5.1.3.13). Catalysed by dTDP-4-dehydrorhamnose 3,5-epimerase: THIAE_03980.
Step 4: dTDP-4-dehydro-beta-L-rhamnose => dTDP-L-rhamnose. dTDP-L-rhamnose + NADP+ <=> dTDP-4-dehydro-beta-L-rhamnose + NADPH + H+ (R02777, EC 1.1.1.133). Catalysed by dTDP-4-dehydrorhamnose reductase: THIAE_03985.

UDP-MurNAc biosynthesis, anhMurNAc => UDP-MurNAc (module M00996, complete in this genome)
Step 1: 1,6-Anhydro-N-acetyl-beta-muramate => N-Acetylmuramic acid 6-phosphate. ATP + 1,6-Anhydro-N-acetyl-beta-muramate + H2O <=> ADP + N-Acetylmuramic acid 6-phosphate (R12755, EC 2.7.1.170). Catalysed by anhydro-N-acetylmuramic acid kinase: THIAE_02910.
Step 2: N-Acetylmuramic acid 6-phosphate => N-Acetylmuramate. N-Acetylmuramic acid 6-phosphate + H2O <=> N-Acetylmuramate + Orthophosphate (R11785, EC 3.1.3.105). Catalysed by N-acetyl-D-muramate 6-phosphate phosphatase: THIAE_04855.
Step 3: N-Acetylmuramate => N-Acetylmuramic acid alpha-1-phosphate. N-Acetylmuramate + ATP <=> N-Acetylmuramic acid alpha-1-phosphate + ADP (R11024, EC 2.7.1.221). Catalysed by N-acetylmuramate 1-kinase: THIAE_02345.
Step 4: N-Acetylmuramic acid alpha-1-phosphate => UDP-N-acetylmuramate. N-Acetylmuramic acid alpha-1-phosphate + UTP <=> UDP-N-acetylmuramate + Diphosphate (R11025, EC 2.7.7.99). Catalysed by N-acetyl-alpha-D-muramate 1-phosphate uridylyltransferase: THIAE_02350.

UDP-Glc biosynthesis, Glc => UDP-Glc (module M00549, complete in this genome)
Step 1: alpha-D-Glucose => alpha-D-Glucose 6-phosphate. ATP + alpha-D-Glucose <=> ADP + alpha-D-Glucose 6-phosphate (R01786, EC 2.7.1.2). Catalysed by glucokinase: THIAE_08360.
Step 2: alpha-D-Glucose 6-phosphate => D-Glucose 1-phosphate. D-Glucose 1-phosphate <=> alpha-D-Glucose 6-phosphate (R00959, EC 5.4.2.2). Catalysed by phosphoglucomutase: THIAE_00375; phosphomannomutase / phosphoglucomutase: THIAE_05945.
Step 3: D-Glucose 1-phosphate => UDP-glucose. UTP + D-Glucose 1-phosphate <=> Diphosphate + UDP-glucose (R00289, EC 2.7.7.9). Catalysed by UTP--glucose-1-phosphate uridylyltransferase: THIAE_01295.

UDP-GlcA/GalA biosynthesis, UDP-Glc => UDP-GlcA => UDP-GalA (module M00999, complete in this genome)
Step 1: UDP-glucose => UDP-glucuronate. UDP-glucose + H2O + 2 NAD+ <=> UDP-glucuronate + 2 NADH + 2 H+ (R00286, EC 1.1.1.22). Catalysed by UDPglucose 6-dehydrogenase: THIAE_01305, THIAE_02280.
Step 2: UDP-glucuronate <=> UDP-D-galacturonate (R01385, EC 5.1.3.6). Catalysed by UDP-glucuronate 4-epimerase: THIAE_04235, THIAE_04295.

ADP-LDmanHep biosynthesis, sedoheptulose-7P => ADP-LDmanHep (module M00064, partly present)
Step 1: Sedoheptulose 7-phosphate <=> D-glycero-beta-D-manno-Heptose 7-phosphate (R05645, EC 5.3.1.28). Catalysed by D-sedoheptulose 7-phosphate isomerase: THIAE_08365.
Step 2: D-glycero-beta-D-manno-Heptose 7-phosphate => D-glycero-beta-D-manno-Heptose 1,7-bisphosphate. Reaction R05646. No gene is listed for this step.
Step 3: D-glycero-beta-D-manno-Heptose 1,7-bisphosphate => D-glycero-beta-D-manno-Heptose 1-phosphate. D-glycero-beta-D-manno-Heptose 1,7-bisphosphate + H2O <=> D-glycero-beta-D-manno-Heptose 1-phosphate + Orthophosphate (R05647, EC 3.1.3.82). Catalysed by D-glycero-D-manno-heptose 1,7-bisphosphate phosphatase: THIAE_02935.
Step 4: D-glycero-beta-D-manno-Heptose 1-phosphate => ADP-D-glycero-beta-D-manno-heptose. Reaction R05644. No gene is listed for this step.
Step 5: ADP-D-glycero-beta-D-manno-heptose <=> ADP-L-glycero-beta-D-manno-heptose (R05176, EC 5.1.3.20). Catalysed by ADP-L-glycero-D-manno-heptose 6-epimerase: rfaD (THIAE_04145).

GDP-DDmanHep biosynthesis, sedoheptulose-7P => GDP-DDmanHep (module M01028, partly present)
Step 1: Sedoheptulose 7-phosphate <=> D-glycero-alpha-D-manno-Heptose 7-phosphate (R09769, EC 5.3.1.28). Catalysed by D-sedoheptulose 7-phosphate isomerase: THIAE_08365.
Step 2: D-glycero-alpha-D-manno-Heptose 7-phosphate => D-glycero-alpha-D-manno-Heptose 1,7-bisphosphate. Reaction R09770. No gene is listed for this step.
Step 3: D-glycero-alpha-D-manno-Heptose 1,7-bisphosphate => D-glycero-alpha-D-manno-Heptose 1-phosphate. D-glycero-alpha-D-manno-Heptose 1,7-bisphosphate + H2O <=> D-glycero-alpha-D-manno-Heptose 1-phosphate + Orthophosphate (R09771, EC 3.1.3.83). Catalysed by D-glycero-D-manno-heptose 1,7-bisphosphate phosphatase: THIAE_02935.
Step 4: D-glycero-alpha-D-manno-Heptose 1-phosphate => GDP-D-glycero-alpha-D-manno-heptose. Reaction R09772. No gene is listed for this step.

Further reactions
  D-Mannose 6-phosphate <=> D-Mannose 1-phosphate (R01818, EC 5.4.2.8). Catalysed by phosphomannomutase / phosphoglucomutase: THIAE_05945.
  2,4-Diacetamido-2,4,6-trideoxy-D-mannopyranose => N,N'-Diacetyllegionaminate. 2,4-Diacetamido-2,4,6-trideoxy-D-mannopyranose + Phosphoenolpyruvate + H2O <=> N,N'-Diacetyllegionaminate + Orthophosphate (R10304, EC 2.5.1.101). Catalysed by N,N'-diacetyllegionaminate synthase: THIAE_07350.
  UDP-glucose <=> UDP-alpha-D-galactose (R00291, EC 5.1.3.2). Catalysed by UDP-glucose 4-epimerase: THIAE_04390.
  D-Glucose 1-phosphate => ADP-glucose. ATP + D-Glucose 1-phosphate <=> Diphosphate + ADP-glucose (R00948, EC 2.7.7.27). Catalysed by glucose-1-phosphate adenylyltransferase: glgC (THIAE_08355).
  alpha-D-Glucose 6-phosphate <=> D-Fructose 6-phosphate (R13199, EC 5.3.1.9). Catalysed by glucose-6-phosphate isomerase: THIAE_01300.
  N-Acetyl-D-glucosamine => N-Acetyl-alpha-D-glucosamine 1-phosphate. N-Acetyl-D-glucosamine + ATP <=> N-Acetyl-alpha-D-glucosamine 1-phosphate + ADP (R08968, EC 2.7.1.162, 2.7.1.-). Catalysed by N-acetylmuramate 1-kinase: THIAE_02345.
  D-Fructose => D-Fructose 6-phosphate. ATP + D-Fructose <=> ADP + D-Fructose 6-phosphate (R00760, EC 2.7.1.4). Catalysed by fructokinase: THIAE_03665.

Modules complete in this genome
  CMP-KDO biosynthesis, ribulose-5P => CMP-KDO (M00063)
  UDP-Glc biosynthesis, Glc => UDP-Glc (M00549)
  dTDP-L-Rha biosynthesis, Glc-1P => dTDP-L-Rha (M00793)
  UDP-GlcNAc biosynthesis, prokaryotes, Fru-6P => UDP-GlcNAc (M00909)
  UDP-MurNAc biosynthesis, Fru-6P => UDP-MurNAc (M00995)
  UDP-GlcA/GalA biosynthesis, UDP-Glc => UDP-GlcA => UDP-GalA (M00999)
  UDP-MurNAc biosynthesis, anhMurNAc => UDP-MurNAc (M00996)
